SRR9222354.asm1 (Gibbons-Lab/2021_microbiome_course_data): Lysine metabolism
Organism: an organism or community that the file does not name
5 reactions and 2 genes.
The model file names no subsystems; reactions are grouped by the subsystem or pathway that their identifiers have in BiGG, VMH, KEGG or MetaCyc, so a group may be only a fragment of its pathway.

1. Cadaverine aminotranferase
   1,5-Diaminopentane + 2-Oxoglutarate -> L-Glutamate + H2O + H+ + Piperideine  (cytosol)

2. 5-aminopentanoate:2-oxoglutarate aminotransferase, EC 2.6.1.48
   5-Aminopentanoate + 2-Oxoglutarate <-> L-Glutamate + 5-Oxopentanoate  (cytosol)
   Genes: k79_67_110

3. Glutarate-semialdehyde:NAD+ oxidoreductase, EC 1.2.1.20
   H2O + NAD+ + 5-Oxopentanoate <-> Glutarate + 2 H+ + NADH  (cytosol)

4. Glutarate hydroxylase
   2-Oxoglutarate + Glutarate + O2 -> (S)-2-Hydroxyglutarate + CO2 + Succinate  (cytosol)

5. Piperideine dehydrogenase, EC 1.5.1
   2 H2O + NAD+ + Piperideine -> 5-Aminopentanoate + H+ + NADH  (cytosol)
   Genes: k79_91_69

Genes: k79_67_110, k79_91_69